Pseudomonas_E_yamanorum_MAG_01_testmultiplegenomes (TheMEMOLab/SalmonMicrobialGenomeAtlas_SMGA): Transport (part 1 of 2)
Organism: an organism or community that the file does not name
166 reactions and 195 genes.
The model file names no subsystems; reactions are grouped by the subsystem or pathway that their identifiers have in BiGG, VMH, KEGG or MetaCyc, so a group may be only a fragment of its pathway.

1. trehalose transport via PEP Pyr PTS (R_rxn02005)
   Trehalose [extracellular space] + Phosphoenolpyruvate [cytosol] <-> Pyruvate [cytosol] + Alpha,alpha'-Trehalose 6-phosphate [cytosol]
   Genes: Pseudomonas_E_yamanorum_MAG_01__testmultiplegenomes.RAST.CDS.849 or Pseudomonas_E_yamanorum_MAG_01__testmultiplegenomes.RAST.CDS.849 or Pseudomonas_E_yamanorum_MAG_01__testmultiplegenomes.RAST.CDS.1650

2. N Acetyl D glucosamine transport via PEP Pyr PTS (R_rxn05485)
   N-Acetyl-D-glucosamine [extracellular space] + Phosphoenolpyruvate [cytosol] <-> Pyruvate [cytosol] + N-Acetyl-D-glucosamine 6-phosphate [cytosol]
   Genes: Pseudomonas_E_yamanorum_MAG_01__testmultiplegenomes.RAST.CDS.1650

3. arbutin transport via PEP Pyr PTS (R_rxn05501)
   Arbutin [extracellular space] + Phosphoenolpyruvate [cytosol] <-> Pyruvate [cytosol] + Arbutin 6-phosphate [cytosol]
   Genes: Pseudomonas_E_yamanorum_MAG_01__testmultiplegenomes.RAST.CDS.1650

4. D fructose transport via PEP Pyr PTS (R_rxn05560)
   D-Fructose [extracellular space] + Phosphoenolpyruvate [cytosol] <-> Pyruvate [cytosol] + D-Fructose 1-phosphate [cytosol]
   Genes: Pseudomonas_E_yamanorum_MAG_01__testmultiplegenomes.RAST.CDS.1650

5. Galactitol transport via PEP Pyr PTS (R_rxn05567)
   Galactitol [extracellular space] + Phosphoenolpyruvate [cytosol] <-> Pyruvate [cytosol] + Galactitol 1-phosphate [cytosol]
   Genes: Pseudomonas_E_yamanorum_MAG_01__testmultiplegenomes.RAST.CDS.1650

6. D glucosamine transport via PEP Pyr PTS (R_rxn05569)
   D-Glucosamine [extracellular space] + Phosphoenolpyruvate [cytosol] <-> Pyruvate [cytosol] + D-Glucosamine 6-phosphate [cytosol]
   Genes: Pseudomonas_E_yamanorum_MAG_01__testmultiplegenomes.RAST.CDS.1650

7. maltose transport via PEP Pyr PTS (R_rxn05607)
   Maltose [extracellular space] + Phosphoenolpyruvate [cytosol] <-> Pyruvate [cytosol] + Maltose 6'-phosphate [cytosol]
   Genes: Pseudomonas_E_yamanorum_MAG_01__testmultiplegenomes.RAST.CDS.1650

8. D mannose transport via PEP Pyr PTS (R_rxn05610)
   D-Mannose [extracellular space] + Phosphoenolpyruvate [cytosol] <-> Pyruvate [cytosol] + D-Mannose 6-phosphate [cytosol]
   Genes: Pseudomonas_E_yamanorum_MAG_01__testmultiplegenomes.RAST.CDS.1650

9. mannitol transport via PEP Pyr PTS (R_rxn05617)
   D-Mannitol [extracellular space] + Phosphoenolpyruvate [cytosol] <-> Pyruvate [cytosol] + D-Mannitol 1-phosphate [cytosol]
   Genes: Pseudomonas_E_yamanorum_MAG_01__testmultiplegenomes.RAST.CDS.1650

10. salicin transport via PEP Pyr PTS (R_rxn05647)
   Salicin [extracellular space] + Phosphoenolpyruvate [cytosol] <-> Pyruvate [cytosol] + salc6p [cytosol]
   Genes: Pseudomonas_E_yamanorum_MAG_01__testmultiplegenomes.RAST.CDS.1650

11. sucrose transport via PEP Pyr PTS (R_rxn05655)
   Sucrose [extracellular space] + Phosphoenolpyruvate [cytosol] <-> Pyruvate [cytosol] + Sucrose 6-phosphate [cytosol]
   Genes: Pseudomonas_E_yamanorum_MAG_01__testmultiplegenomes.RAST.CDS.1650

12. D sorbitol transport via PEP Pyr PTS periplasm (R_rxn09242)
   D-Sorbitol [extracellular space] + Phosphoenolpyruvate [cytosol] <-> Pyruvate [cytosol] + D-Sorbitol 6-phosphate [cytosol]
   Genes: Pseudomonas_E_yamanorum_MAG_01__testmultiplegenomes.RAST.CDS.1650

13. phosphate transporting ATPase (R_rxn05145), EC 3.6.3.27, 3.A.1.7.-, 7.3.2.1
   ATP [cytosol] + H2O [cytosol] + Phosphate [extracellular space] -> H+ [cytosol] + ADP [cytosol] + 2 Phosphate [cytosol]
   Genes: Pseudomonas_E_yamanorum_MAG_01__testmultiplegenomes.RAST.CDS.1075

14. ATP phosphohydrolase polar amino acid importing (R_rxn05146), EC 3.6.3.21
   ATP [cytosol] + H2O [cytosol] + L-Glutamate [extracellular space] -> H+ [cytosol] + ADP [cytosol] + Phosphate [cytosol] + L-Glutamate [cytosol]
   Genes: Pseudomonas_E_yamanorum_MAG_01__testmultiplegenomes.RAST.CDS.413

15. TRANS RXNBWI 115637cemaizeexpGLT (R_rxn05297)
   L-Glutamate [extracellular space] + H+ [extracellular space] <-> H+ [cytosol] + L-Glutamate [cytosol]
   Genes: unknown gene

16. D Glucose ABC transport (R_rxn05147), EC 7.5.2.-
   ATP [cytosol] + H2O [cytosol] + D-Glucose [extracellular space] -> H+ [cytosol] + ADP [cytosol] + Phosphate [cytosol] + D-Glucose [cytosol]
   Genes: Pseudomonas_E_yamanorum_MAG_01__testmultiplegenomes.RAST.CDS.745

17. Glucose dehydrogenase ubiquinone 8 as acceptor periplasm (R_rxn08608)
   H2O [cytosol] + Ubiquinone-8 [extracellular space] + D-Glucose [cytosol] -> H+ [cytosol] + Ubiquinol-8 [extracellular space] + D-Gluconate [cytosol]
   Genes: Pseudomonas_E_yamanorum_MAG_01__testmultiplegenomes.RAST.CDS.134

18. Heme transport via ABC system (R_rxn05148)
   ATP [cytosol] + H2O [cytosol] + Protoheme [extracellular space] -> H+ [cytosol] + ADP [cytosol] + Phosphate [cytosol] + Protoheme [cytosol]
   Genes: Pseudomonas_E_yamanorum_MAG_01__testmultiplegenomes.RAST.CDS.2268 or Pseudomonas_E_yamanorum_MAG_01__testmultiplegenomes.RAST.CDS.2269

19. ATP phosphohydrolase polar amino acid importing (R_rxn05152), EC 3.6.3.21
   ATP [cytosol] + H2O [cytosol] + L-Aspartate [extracellular space] -> H+ [cytosol] + ADP [cytosol] + Phosphate [cytosol] + L-Aspartate [cytosol]
   Genes: Pseudomonas_E_yamanorum_MAG_01__testmultiplegenomes.RAST.CDS.413

20. TRANS RXNBWI 115637cemaizeexpL ASPARTATE (R_rxn05217)
   L-Aspartate [extracellular space] + H+ [extracellular space] <-> H+ [cytosol] + L-Aspartate [cytosol]
   Genes: unknown gene

21. sulfate transporting ATPase (R_rxn05153), EC 3.6.3.25
   ATP [cytosol] + H2O [cytosol] + Sulfate [extracellular space] -> H+ [cytosol] + ADP [cytosol] + Phosphate [cytosol] + Sulfate [cytosol]
   Genes: Pseudomonas_E_yamanorum_MAG_01__testmultiplegenomes.RAST.CDS.72 and Pseudomonas_E_yamanorum_MAG_01__testmultiplegenomes.RAST.CDS.2173 and Pseudomonas_E_yamanorum_MAG_01__testmultiplegenomes.RAST.CDS.2174 and Pseudomonas_E_yamanorum_MAG_01__testmultiplegenomes.RAST.CDS.2172

22. ATP phosphohydrolase polar amino acid importing (R_rxn05154), EC 3.6.3.21, 3.A.1.3.-
   ATP [cytosol] + H2O [cytosol] + L-Arginine [extracellular space] -> H+ [cytosol] + ADP [cytosol] + Phosphate [cytosol] + L-Arginine [cytosol]
   Genes: Pseudomonas_E_yamanorum_MAG_01__testmultiplegenomes.RAST.CDS.2253 or Pseudomonas_E_yamanorum_MAG_01__testmultiplegenomes.RAST.CDS.2257 or Pseudomonas_E_yamanorum_MAG_01__testmultiplegenomes.RAST.CDS.2256 or Pseudomonas_E_yamanorum_MAG_01__testmultiplegenomes.RAST.CDS.2255

23. TRANS RXNBWI 115637cemaizeexpARG (R_rxn05303)
   L-Arginine [extracellular space] + H+ [extracellular space] <-> H+ [cytosol] + L-Arginine [cytosol]
   Genes: unknown gene

24. arginineornithine antiporter periplasm (R_rxn08153)
   L-Arginine [extracellular space] + Ornithine [cytosol] <-> Ornithine [extracellular space] + L-Arginine [cytosol]
   Genes: Pseudomonas_E_yamanorum_MAG_01__testmultiplegenomes.RAST.CDS.2601 or Pseudomonas_E_yamanorum_MAG_01__testmultiplegenomes.RAST.CDS.2602

25. ornithine transport via ABC system (R_rxn05156), EC 3.6.3.21
   ATP [cytosol] + H2O [cytosol] + Ornithine [extracellular space] -> H+ [cytosol] + ADP [cytosol] + Phosphate [cytosol] + Ornithine [cytosol]
   Genes: Pseudomonas_E_yamanorum_MAG_01__testmultiplegenomes.RAST.CDS.36 or Pseudomonas_E_yamanorum_MAG_01__testmultiplegenomes.RAST.CDS.3005 or Pseudomonas_E_yamanorum_MAG_01__testmultiplegenomes.RAST.CDS.2441 or Pseudomonas_E_yamanorum_MAG_01__testmultiplegenomes.RAST.CDS.2257 or Pseudomonas_E_yamanorum_MAG_01__testmultiplegenomes.RAST.CDS.2253 or Pseudomonas_E_yamanorum_MAG_01__testmultiplegenomes.RAST.CDS.2256 or Pseudomonas_E_yamanorum_MAG_01__testmultiplegenomes.RAST.CDS.2443 or Pseudomonas_E_yamanorum_MAG_01__testmultiplegenomes.RAST.CDS.2255 or Pseudomonas_E_yamanorum_MAG_01__testmultiplegenomes.RAST.CDS.2442

26. putrescineornithine antiporter periplasm (R_rxn09214)
   Putrescine [extracellular space] + Ornithine [cytosol] <-> Ornithine [extracellular space] + Putrescine [cytosol]
   Genes: Pseudomonas_E_yamanorum_MAG_01__testmultiplegenomes.RAST.CDS.78

27. ATP phosphohydrolase polar amino acid importing (R_rxn05155), EC 3.6.3.21, 7.4.2.1
   ATP [cytosol] + H2O [cytosol] + L-Glutamine [extracellular space] -> H+ [cytosol] + ADP [cytosol] + Phosphate [cytosol] + L-Glutamine [cytosol]
   Genes: Pseudomonas_E_yamanorum_MAG_01__testmultiplegenomes.RAST.CDS.1477

28. TRANS RXNBWI 115637cemaizeexpGLN (R_rxn09678)
   L-Glutamine [extracellular space] + H+ [extracellular space] <-> H+ [cytosol] + L-Glutamine [cytosol]
   Genes: unknown gene

29. Urea ABC transport (R_rxn05157)
   ATP [cytosol] + H2O [cytosol] + Urea [extracellular space] -> H+ [cytosol] + ADP [cytosol] + Phosphate [cytosol] + Urea [cytosol]
   Genes: (Pseudomonas_E_yamanorum_MAG_01__testmultiplegenomes.RAST.CDS.3204 or Pseudomonas_E_yamanorum_MAG_01__testmultiplegenomes.RAST.CDS.3242) or Pseudomonas_E_yamanorum_MAG_01__testmultiplegenomes.RAST.CDS.3240 or (Pseudomonas_E_yamanorum_MAG_01__testmultiplegenomes.RAST.CDS.3243 or Pseudomonas_E_yamanorum_MAG_01__testmultiplegenomes.RAST.CDS.3203) or (Pseudomonas_E_yamanorum_MAG_01__testmultiplegenomes.RAST.CDS.3244 or Pseudomonas_E_yamanorum_MAG_01__testmultiplegenomes.RAST.CDS.3202) or Pseudomonas_E_yamanorum_MAG_01__testmultiplegenomes.RAST.CDS.3241

30. TRANS RXN4LZ 7041ce (R_rxn05667)
   Urea [extracellular space] <-> Urea [cytosol]
   Genes: Pseudomonas_E_yamanorum_MAG_01__testmultiplegenomes.RAST.CDS.1277

31. nonpolar amino acid transporting ATPase (R_rxn05161), EC 3.6.3.22
   ATP [cytosol] + H2O [cytosol] + L-Leucine [extracellular space] -> H+ [cytosol] + ADP [cytosol] + Phosphate [cytosol] + L-Leucine [cytosol]
   Genes: Pseudomonas_E_yamanorum_MAG_01__testmultiplegenomes.RAST.CDS.715 or Pseudomonas_E_yamanorum_MAG_01__testmultiplegenomes.RAST.CDS.714 or Pseudomonas_E_yamanorum_MAG_01__testmultiplegenomes.RAST.CDS.718 or Pseudomonas_E_yamanorum_MAG_01__testmultiplegenomes.RAST.CDS.716 or Pseudomonas_E_yamanorum_MAG_01__testmultiplegenomes.RAST.CDS.713

32. TRANS RXNBWI 115637cemaizeexpLEU (R_rxn05243)
   H+ [extracellular space] + L-Leucine [extracellular space] <-> H+ [cytosol] + L-Leucine [cytosol]
   Genes: unknown gene

33. putrescine transport via ABC system (R_rxn05163), EC 3.6.3.31
   ATP [cytosol] + H2O [cytosol] + Putrescine [extracellular space] -> H+ [cytosol] + ADP [cytosol] + Phosphate [cytosol] + Putrescine [cytosol]
   Genes: (Pseudomonas_E_yamanorum_MAG_01__testmultiplegenomes.RAST.CDS.2477 and Pseudomonas_E_yamanorum_MAG_01__testmultiplegenomes.RAST.CDS.2478 and Pseudomonas_E_yamanorum_MAG_01__testmultiplegenomes.RAST.CDS.2479) or (Pseudomonas_E_yamanorum_MAG_01__testmultiplegenomes.RAST.CDS.2474 or Pseudomonas_E_yamanorum_MAG_01__testmultiplegenomes.RAST.CDS.661 or Pseudomonas_E_yamanorum_MAG_01__testmultiplegenomes.RAST.CDS.2476 or Pseudomonas_E_yamanorum_MAG_01__testmultiplegenomes.RAST.CDS.3212 or Pseudomonas_E_yamanorum_MAG_01__testmultiplegenomes.RAST.CDS.2922)

34. ATP phosphohydrolase polar amino acid importing (R_rxn05164), EC 3.6.3.21
   ATP [cytosol] + H2O [cytosol] + L-Histidine [extracellular space] -> H+ [cytosol] + ADP [cytosol] + Phosphate [cytosol] + L-Histidine [cytosol]
   Genes: Pseudomonas_E_yamanorum_MAG_01__testmultiplegenomes.RAST.CDS.36 or Pseudomonas_E_yamanorum_MAG_01__testmultiplegenomes.RAST.CDS.2442 or Pseudomonas_E_yamanorum_MAG_01__testmultiplegenomes.RAST.CDS.2441 or Pseudomonas_E_yamanorum_MAG_01__testmultiplegenomes.RAST.CDS.3005 or Pseudomonas_E_yamanorum_MAG_01__testmultiplegenomes.RAST.CDS.2443 or Pseudomonas_E_yamanorum_MAG_01__testmultiplegenomes.RAST.CDS.3460 or Pseudomonas_E_yamanorum_MAG_01__testmultiplegenomes.RAST.CDS.3461 or Pseudomonas_E_yamanorum_MAG_01__testmultiplegenomes.RAST.CDS.3462

35. TRANS RXNBWI 115637cemaizeexpHIS (R_rxn05299)
   H+ [extracellular space] + L-Histidine [extracellular space] <-> H+ [cytosol] + L-Histidine [cytosol]
   Genes: unknown gene

36. D xylose transport via ABC system (R_rxn05167)
   ATP [cytosol] + H2O [cytosol] + D-Xylose [extracellular space] -> H+ [cytosol] + ADP [cytosol] + Phosphate [cytosol] + D-Xylose [cytosol]
   Genes: Pseudomonas_E_yamanorum_MAG_01__testmultiplegenomes.RAST.CDS.2113 or Pseudomonas_E_yamanorum_MAG_01__testmultiplegenomes.RAST.CDS.2112 or Pseudomonas_E_yamanorum_MAG_01__testmultiplegenomes.RAST.CDS.2111

37. nonpolar amino acid transporting ATPase (R_rxn05168), EC 3.6.3.22
   ATP [cytosol] + H2O [cytosol] + L-Valine [extracellular space] -> H+ [cytosol] + ADP [cytosol] + Phosphate [cytosol] + L-Valine [cytosol]
   Genes: Pseudomonas_E_yamanorum_MAG_01__testmultiplegenomes.RAST.CDS.715 or Pseudomonas_E_yamanorum_MAG_01__testmultiplegenomes.RAST.CDS.714 or Pseudomonas_E_yamanorum_MAG_01__testmultiplegenomes.RAST.CDS.718 or Pseudomonas_E_yamanorum_MAG_01__testmultiplegenomes.RAST.CDS.716 or Pseudomonas_E_yamanorum_MAG_01__testmultiplegenomes.RAST.CDS.713

38. TRANS RXNBWI 115637cemaizeexpVAL (R_rxn05669)
   H+ [extracellular space] + L-Valine [extracellular space] <-> H+ [cytosol] + L-Valine [cytosol]
   Genes: unknown gene

39. TRANS RXNAVI 26732cebrachyexpCPD 3609 (R_rxn05170), EC 3.6.3.18, 3.6.3.19, 3.A.1.1.-
   ATP [cytosol] + H2O [cytosol] + Maltose [extracellular space] -> H+ [cytosol] + ADP [cytosol] + Phosphate [cytosol] + Maltose [cytosol]
   Genes: Pseudomonas_E_yamanorum_MAG_01__testmultiplegenomes.RAST.CDS.3217 or Pseudomonas_E_yamanorum_MAG_01__testmultiplegenomes.RAST.CDS.3218

40. ATP phosphohydrolase taurine importing (R_rxn05172), EC 3.6.3.36, 3.A.1.17.-
   ATP [cytosol] + H2O [cytosol] + Taurine [extracellular space] -> H+ [cytosol] + ADP [cytosol] + Phosphate [cytosol] + Taurine [cytosol]
   Genes: (Pseudomonas_E_yamanorum_MAG_01__testmultiplegenomes.RAST.CDS.2164 and (Pseudomonas_E_yamanorum_MAG_01__testmultiplegenomes.RAST.CDS.2163 or Pseudomonas_E_yamanorum_MAG_01__testmultiplegenomes.RAST.CDS.698)) or Pseudomonas_E_yamanorum_MAG_01__testmultiplegenomes.RAST.CDS.3330 or Pseudomonas_E_yamanorum_MAG_01__testmultiplegenomes.RAST.CDS.3329 or Pseudomonas_E_yamanorum_MAG_01__testmultiplegenomes.RAST.CDS.3328

41. nickel transport via ABC system (R_rxn05174), EC 3.6.3.24, 7.2.2.i
   ATP [cytosol] + H2O [cytosol] + Nickel [extracellular space] -> H+ [cytosol] + ADP [cytosol] + Phosphate [cytosol] + Nickel [cytosol]
   Genes: (Pseudomonas_E_yamanorum_MAG_01__testmultiplegenomes.RAST.CDS.1361 or Pseudomonas_E_yamanorum_MAG_01__testmultiplegenomes.RAST.CDS.2304 or Pseudomonas_E_yamanorum_MAG_01__testmultiplegenomes.RAST.CDS.644 or Pseudomonas_E_yamanorum_MAG_01__testmultiplegenomes.RAST.CDS.3059) or Pseudomonas_E_yamanorum_MAG_01__testmultiplegenomes.RAST.CDS.3060 or (Pseudomonas_E_yamanorum_MAG_01__testmultiplegenomes.RAST.CDS.851 or Pseudomonas_E_yamanorum_MAG_01__testmultiplegenomes.RAST.CDS.104) or Pseudomonas_E_yamanorum_MAG_01__testmultiplegenomes.RAST.CDS.2300

42. thiosulfate transport via ABC system (R_rxn05176), EC 3.6.3.25, 7.3.2.d
   ATP [cytosol] + H2O [cytosol] + Thiosulfate [extracellular space] -> H+ [cytosol] + ADP [cytosol] + Phosphate [cytosol] + Thiosulfate [cytosol]
   Genes: Pseudomonas_E_yamanorum_MAG_01__testmultiplegenomes.RAST.CDS.2172 or Pseudomonas_E_yamanorum_MAG_01__testmultiplegenomes.RAST.CDS.72

43. nonpolar amino acid transporting ATPase (R_rxn05179), EC 3.6.3.22
   ATP [cytosol] + H2O [cytosol] + L-Isoleucine [extracellular space] -> H+ [cytosol] + ADP [cytosol] + Phosphate [cytosol] + L-Isoleucine [cytosol]
   Genes: Pseudomonas_E_yamanorum_MAG_01__testmultiplegenomes.RAST.CDS.715 or Pseudomonas_E_yamanorum_MAG_01__testmultiplegenomes.RAST.CDS.714 or Pseudomonas_E_yamanorum_MAG_01__testmultiplegenomes.RAST.CDS.718 or Pseudomonas_E_yamanorum_MAG_01__testmultiplegenomes.RAST.CDS.716 or Pseudomonas_E_yamanorum_MAG_01__testmultiplegenomes.RAST.CDS.713

44. TRANS RXNBWI 115637cemaizeexpILE (R_rxn05244)
   H+ [extracellular space] + L-Isoleucine [extracellular space] <-> H+ [cytosol] + L-Isoleucine [cytosol]
   Genes: unknown gene

45. Carnitine ABC transport (R_rxn05180)
   ATP [cytosol] + H2O [cytosol] + L-Carnitine [extracellular space] -> H+ [cytosol] + ADP [cytosol] + Phosphate [cytosol] + L-Carnitine [cytosol]
   Genes: Pseudomonas_E_yamanorum_MAG_01__testmultiplegenomes.RAST.CDS.2526

46. Glycine betaine transport via ABC system (R_rxn05181), EC 3.A.1.12.-
   ATP [cytosol] + H2O [cytosol] + Glycine betaine [extracellular space] -> H+ [cytosol] + ADP [cytosol] + Phosphate [cytosol] + Glycine betaine [cytosol]
   Genes: Pseudomonas_E_yamanorum_MAG_01__testmultiplegenomes.RAST.CDS.1939

47. Glycine betaine transport via proton symport reversible (R_rxn05579), EC 2.A.1.6.-
   Glycine betaine [extracellular space] + H+ [extracellular space] <-> H+ [cytosol] + Glycine betaine [cytosol]
   Genes: Pseudomonas_E_yamanorum_MAG_01__testmultiplegenomes.RAST.CDS.1299

48. D methionine transport via ABC system (R_rxn05183), EC 7.4.2.j
   ATP [cytosol] + H2O [cytosol] + D-Methionine [extracellular space] -> H+ [cytosol] + ADP [cytosol] + Phosphate [cytosol] + D-Methionine [cytosol]
   Genes: (Pseudomonas_E_yamanorum_MAG_01__testmultiplegenomes.RAST.CDS.3339 or Pseudomonas_E_yamanorum_MAG_01__testmultiplegenomes.RAST.CDS.3093) and (Pseudomonas_E_yamanorum_MAG_01__testmultiplegenomes.RAST.CDS.3340 or Pseudomonas_E_yamanorum_MAG_01__testmultiplegenomes.RAST.CDS.3094 or Pseudomonas_E_yamanorum_MAG_01__testmultiplegenomes.RAST.CDS.3118)

49. Vitamin ABC transport (R_rxn05187)
   ATP [cytosol] + H2O [cytosol] + cbl3 [extracellular space] -> H+ [cytosol] + ADP [cytosol] + Phosphate [cytosol] + cbl3 [cytosol]
   Genes: Pseudomonas_E_yamanorum_MAG_01__testmultiplegenomes.RAST.CDS.1255

50. FeIIIdicitrate ABC transport (R_rxn05189), EC 3.6.3.34, 7.2.2.r
   ATP [cytosol] + H2O [cytosol] + Fe(III)dicitrate [extracellular space] -> H+ [cytosol] + ADP [cytosol] + Phosphate [cytosol] + Fe(III)dicitrate [cytosol]
   Genes: Pseudomonas_E_yamanorum_MAG_01__testmultiplegenomes.RAST.CDS.2086

51. ATP phosphohydrolase ferric ion transporting (R_rxn05195), EC 3.6.3.30, 7.2.2.e
   ATP [cytosol] + H2O [cytosol] + Iron (Fe3+) [extracellular space] -> H+ [cytosol] + ADP [cytosol] + Phosphate [cytosol] + Iron (Fe3+) [cytosol]
   Genes: Pseudomonas_E_yamanorum_MAG_01__testmultiplegenomes.RAST.CDS.2006

52. Uracil permease (R_rxn05197), EC 2.A.40.-.-
   H+ [extracellular space] + Uracil [extracellular space] <-> H+ [cytosol] + Uracil [cytosol]
   Genes: Pseudomonas_E_yamanorum_MAG_01__testmultiplegenomes.RAST.CDS.3459 or Pseudomonas_E_yamanorum_MAG_01__testmultiplegenomes.RAST.CDS.1503 or Pseudomonas_E_yamanorum_MAG_01__testmultiplegenomes.RAST.CDS.1503

53. TRANS RXN 206ce (R_rxn05202), EC 2.A.40.-.-
   H+ [extracellular space] + Xanthine [extracellular space] <-> H+ [cytosol] + Xanthine [cytosol]
   Genes: Pseudomonas_E_yamanorum_MAG_01__testmultiplegenomes.RAST.CDS.3490 or Pseudomonas_E_yamanorum_MAG_01__testmultiplegenomes.RAST.CDS.2900

54. TRANS RXNBWI 115525cemaizeexpNA plus (R_rxn05209)
   2 H+ [cytosol] + Sodium [extracellular space] <-> 2 H+ [extracellular space] + Sodium [cytosol]
   Genes: Pseudomonas_E_yamanorum_MAG_01__testmultiplegenomes.RAST.CDS.509 or Pseudomonas_E_yamanorum_MAG_01__testmultiplegenomes.RAST.CDS.1882 or Pseudomonas_E_yamanorum_MAG_01__testmultiplegenomes.RAST.CDS.1882 or Pseudomonas_E_yamanorum_MAG_01__testmultiplegenomes.RAST.CDS.336 or Pseudomonas_E_yamanorum_MAG_01__testmultiplegenomes.RAST.CDS.2268 or Pseudomonas_E_yamanorum_MAG_01__testmultiplegenomes.RAST.CDS.2269 or Pseudomonas_E_yamanorum_MAG_01__testmultiplegenomes.RAST.CDS.2984 or Pseudomonas_E_yamanorum_MAG_01__testmultiplegenomes.RAST.CDS.2494

55. nonpolar amino acid transporting ATPase (R_rxn05219), EC 3.6.3.22
   ATP [cytosol] + H2O [cytosol] + L-Methionine [extracellular space] -> H+ [cytosol] + ADP [cytosol] + Phosphate [cytosol] + L-Methionine [cytosol]
   Genes: ((Pseudomonas_E_yamanorum_MAG_01__testmultiplegenomes.RAST.CDS.3118 or Pseudomonas_E_yamanorum_MAG_01__testmultiplegenomes.RAST.CDS.3094 or Pseudomonas_E_yamanorum_MAG_01__testmultiplegenomes.RAST.CDS.3340) and (Pseudomonas_E_yamanorum_MAG_01__testmultiplegenomes.RAST.CDS.3339 or Pseudomonas_E_yamanorum_MAG_01__testmultiplegenomes.RAST.CDS.3093)) or (Pseudomonas_E_yamanorum_MAG_01__testmultiplegenomes.RAST.CDS.3341 or Pseudomonas_E_yamanorum_MAG_01__testmultiplegenomes.RAST.CDS.3119)

56. TRANS RXNBWI 115637cemaizeexpMET (R_rxn09672)
   H+ [extracellular space] + L-Methionine [extracellular space] <-> H+ [cytosol] + L-Methionine [cytosol]
   Genes: unknown gene

57. D glucose transport via PEP Pyr PTS (R_rxn05226)
   D-Glucose [extracellular space] + Phosphoenolpyruvate [cytosol] -> Pyruvate [cytosol] + D-Glucose 6-phosphate [cytosol]
   Genes: Pseudomonas_E_yamanorum_MAG_01__testmultiplegenomes.RAST.CDS.1650 or Pseudomonas_E_yamanorum_MAG_01__testmultiplegenomes.RAST.CDS.1650

58. folate transport via proton simport (R_rxn05255)
   Folate [extracellular space] + H+ [extracellular space] <-> H+ [cytosol] + Folate [cytosol]
   Genes: unknown gene

59. TRANS RXNBWI 115528ce (R_rxn05292)
   Iron (Fe3+) [extracellular space] -> Iron (Fe3+) [cytosol]
   Genes: Pseudomonas_E_yamanorum_MAG_01__testmultiplegenomes.RAST.CDS.2391 and (Pseudomonas_E_yamanorum_MAG_01__testmultiplegenomes.RAST.CDS.2392 or Pseudomonas_E_yamanorum_MAG_01__testmultiplegenomes.RAST.CDS.2390)

60. TRANS RXNBWI 115637cemaizeexpTHR (R_rxn05300)
   H+ [extracellular space] + L-Threonine [extracellular space] <-> H+ [cytosol] + L-Threonine [cytosol]
   Genes: unknown gene

61. TRANS RXNBWI 115637cemaizeexpTYR (R_rxn05301), EC 2.A.3.1.-
   H+ [extracellular space] + L-Tyrosine [extracellular space] <-> H+ [cytosol] + L-Tyrosine [cytosol]
   Genes: Pseudomonas_E_yamanorum_MAG_01__testmultiplegenomes.RAST.CDS.2584

62. TRANS RXNBWI 115637cemaizeexpPHE (R_rxn05306), EC 2.A.3.1.-
   H+ [extracellular space] + L-Phenylalanine [extracellular space] <-> H+ [cytosol] + L-Phenylalanine [cytosol]
   Genes: Pseudomonas_E_yamanorum_MAG_01__testmultiplegenomes.RAST.CDS.2584

63. TRANS RXNBWI 115637cemaizeexpSER (R_rxn05307), EC 2.A.42.-.-
   H+ [extracellular space] + L-Serine [extracellular space] <-> H+ [cytosol] + L-Serine [cytosol]
   Genes: Pseudomonas_E_yamanorum_MAG_01__testmultiplegenomes.RAST.CDS.1451 or (Pseudomonas_E_yamanorum_MAG_01__testmultiplegenomes.RAST.CDS.942 or Pseudomonas_E_yamanorum_MAG_01__testmultiplegenomes.RAST.CDS.12)

64. Pantothenate reversible transport via proton symport (R_rxn05308)
   H+ [extracellular space] + pnto_R [extracellular space] <-> H+ [cytosol] + pnto_R [cytosol]
   Genes: unknown gene

65. Nicotinate transport Plasma membrane (R_rxn05310)
   Nicotinate [extracellular space] <-> Nicotinate [cytosol]
   Genes: unknown gene

66. Inorganic phosphate transporter (R_rxn05312), EC 2.A.20.-.-
   H+ [cytosol] + Phosphate [cytosol] -> H+ [extracellular space] + Phosphate [extracellular space]
   Genes: Pseudomonas_E_yamanorum_MAG_01__testmultiplegenomes.RAST.CDS.470 or Pseudomonas_E_yamanorum_MAG_01__testmultiplegenomes.RAST.CDS.23

67. TRANS RXNBWI 115401cemaizeexpOH (R_rxn05319)
   H2O [extracellular space] <-> H2O [cytosol]
   Genes: Pseudomonas_E_yamanorum_MAG_01__testmultiplegenomes.RAST.CDS.2457 or Pseudomonas_E_yamanorum_MAG_01__testmultiplegenomes.RAST.CDS.3301

68. TRANS RXN 173ce (R_rxn05466)
   Ammonium [extracellular space] <-> Ammonium [cytosol]
   Genes: Pseudomonas_E_yamanorum_MAG_01__testmultiplegenomes.RAST.CDS.497

69. CO2 transporter via diffusion (R_rxn05467)
   CO2 [extracellular space] <-> CO2 [cytosol]
   Genes: unknown gene

70. TRANS RXNAVI 26568ce (R_rxn05468)
   O2 [extracellular space] -> O2 [cytosol]
   Genes: unknown gene

71. Transport of a ketoglutarate extracellular (R_rxn05493), EC 2.A.1.6.-
   2-Oxoglutarate [extracellular space] + H+ [extracellular space] <-> H+ [cytosol] + 2-Oxoglutarate [cytosol]
   Genes: Pseudomonas_E_yamanorum_MAG_01__testmultiplegenomes.RAST.CDS.1593

72. D alanine transport via proton symport (R_rxn05494), EC 2.A.3.1.-
   D-Alanine [extracellular space] + H+ [extracellular space] <-> H+ [cytosol] + D-Alanine [cytosol]
   Genes: Pseudomonas_E_yamanorum_MAG_01__testmultiplegenomes.RAST.CDS.1451 or Pseudomonas_E_yamanorum_MAG_01__testmultiplegenomes.RAST.CDS.1451

73. TRANS RXNBWI 115637cemaizeexpL ALPHA ALANINE (R_rxn05496)
   L-Alanine [extracellular space] + H+ [extracellular space] <-> H+ [cytosol] + L-Alanine [cytosol]
   Genes: unknown gene

74. Transport of arabinose low affinity extracellular (R_rxn05499)
   D Arabinose [extracellular space] -> D Arabinose [cytosol]
   Genes: unknown gene

75. TRANS RXNBWI 115637cemaizeexpASN (R_rxn05508)
   L-Asparagine [extracellular space] + H+ [extracellular space] <-> H+ [cytosol] + L-Asparagine [cytosol]
   Genes: unknown gene

76. butanesulfonate transport via ABC system (R_rxn05512)
   ATP [cytosol] + H2O [cytosol] + Butanesulfonate [extracellular space] -> H+ [cytosol] + ADP [cytosol] + Phosphate [cytosol] + Butanesulfonate [cytosol]
   Genes: Pseudomonas_E_yamanorum_MAG_01__testmultiplegenomes.RAST.CDS.2164 and (Pseudomonas_E_yamanorum_MAG_01__testmultiplegenomes.RAST.CDS.698 or Pseudomonas_E_yamanorum_MAG_01__testmultiplegenomes.RAST.CDS.2163)

77. calcium transport inout via proton antiporter (R_rxn05514), EC 2.A.19.-.-
   H+ [extracellular space] + Calcium [cytosol] <-> H+ [cytosol] + Calcium [extracellular space]
   Genes: Pseudomonas_E_yamanorum_MAG_01__testmultiplegenomes.RAST.CDS.3503

78. Cadmium translocating P type ATPase (R_rxn05516), EC 3.6.3.3, 3.6.3.46, 3.A.3.-.-
   ATP [cytosol] + H2O [cytosol] + Cadmium [cytosol] -> H+ [cytosol] + ADP [cytosol] + Phosphate [cytosol] + Cadmium [extracellular space]
   Genes: Pseudomonas_E_yamanorum_MAG_01__testmultiplegenomes.RAST.CDS.3173 or Pseudomonas_E_yamanorum_MAG_01__testmultiplegenomes.RAST.CDS.3513 or Pseudomonas_E_yamanorum_MAG_01__testmultiplegenomes.RAST.CDS.2437

79. cadminum transport out via antiport (R_rxn05517)
   H+ [extracellular space] + Potassium [extracellular space] + Cadmium [cytosol] <-> H+ [cytosol] + Cadmium [extracellular space] + Potassium [cytosol]
   Genes: Pseudomonas_E_yamanorum_MAG_01__testmultiplegenomes.RAST.CDS.869 or Pseudomonas_E_yamanorum_MAG_01__testmultiplegenomes.RAST.CDS.1127

80. TRANS RXN 187ce (R_rxn05206), EC 1.A.1.-.-
   Potassium [cytosol] -> Potassium [extracellular space]
   Genes: Pseudomonas_E_yamanorum_MAG_01__testmultiplegenomes.RAST.CDS.3048 or Pseudomonas_E_yamanorum_MAG_01__testmultiplegenomes.RAST.CDS.3047

81. ZN2t4 (R_rxn05315)
   H+ [extracellular space] + Potassium [extracellular space] + Zinc [cytosol] <-> H+ [cytosol] + Zinc [extracellular space] + Potassium [cytosol]
   Genes: Pseudomonas_E_yamanorum_MAG_01__testmultiplegenomes.RAST.CDS.1127 or Pseudomonas_E_yamanorum_MAG_01__testmultiplegenomes.RAST.CDS.869

82. TRANS RXN 3ce (R_rxn05595), EC 2.A.37.-.-
   H+ [extracellular space] + Potassium [extracellular space] <-> H+ [cytosol] + Potassium [cytosol]
   Genes: (Pseudomonas_E_yamanorum_MAG_01__testmultiplegenomes.RAST.CDS.1733 or Pseudomonas_E_yamanorum_MAG_01__testmultiplegenomes.RAST.CDS.1202) or Pseudomonas_E_yamanorum_MAG_01__testmultiplegenomes.RAST.CDS.759

83. zinc transport via ABC system (R_rxn05150), EC 3.A.1.15.-, 7.2.2.s
   ATP [cytosol] + H2O [cytosol] + Zinc [extracellular space] -> H+ [cytosol] + ADP [cytosol] + Phosphate [cytosol] + Zinc [cytosol]
   Genes: (Pseudomonas_E_yamanorum_MAG_01__testmultiplegenomes.RAST.CDS.3347 or Pseudomonas_E_yamanorum_MAG_01__testmultiplegenomes.RAST.CDS.1845) or (Pseudomonas_E_yamanorum_MAG_01__testmultiplegenomes.RAST.CDS.1846 or Pseudomonas_E_yamanorum_MAG_01__testmultiplegenomes.RAST.CDS.3344) or (Pseudomonas_E_yamanorum_MAG_01__testmultiplegenomes.RAST.CDS.3345 or Pseudomonas_E_yamanorum_MAG_01__testmultiplegenomes.RAST.CDS.1847)